One subsystem of AGORA2 Escherichia coli KTE116, a genome-scale metabolic model of Escherichia coli KTE116, version 2.01: 8 reactions and 8 genes.

1. CMP-N-acetylneuraminate:alpha-N-acetylneuraminyl-2,3-beta-D-galactoside alpha-2,8-N-acetylneuraminyltransferase
   CMP-N-acetyl-beta-neuraminate(2-) + alpha-N-acetylneuraminosyl-(2->3)-beta-D-galactosyl-(1->4)-beta-D-glucosylceramide(1-) ⇌ CMP + GD3 + H+  (cytosol)
   Genes: A1Y3_RS18935

2. CMP-N-acetylneuraminate:alpha-N-acetylneuraminyl-2,3-beta-D-galactoside alpha-2,8-N-acetylneuraminyltransferase
   alpha-N-Acetylneuraminyl-2,3-beta-D-galactosyl-R + CMP-N-acetyl-beta-neuraminate(2-) ⇌ alpha-N-Acetylneuraminyl-2,8-alpha-N-acetylneuraminyl-2,3-beta-D- galactosyl-R + CMP + H+  (cytosol)
   Genes: A1Y3_RS18935

3. Acylneuraminyl hydrolase
   N-acetylneuraminate + GT1b ⇌ GQ1 + H2O  (cytosol)
   Genes: WP_000871518.1

4. Acylneuraminyl hydrolase
   N-acetylneuraminate + D-galactosyl-N-acylsphingosine + H+ ⇌ N-Acetylneuraminyl-Galactosylceramide + H2O  (cytosol)
   Genes: WP_000871518.1

5. beta-L-galactose-1-phosphate phosphohydrolase
   D-galactopyranose 1-phosphate + H2O ⇌ L-Galactose + phosphate  (cytosol)
   Genes: WP_001309561.1

6. Dolichyl-beta-D-mannosyl-phosphate dolichylphosphohydrolase
   Dolichyl phosphate D-mannose, human liver homolog + 10 H2O ⇌ dolichyl phosphate(2-) + 10 H+ + 10 D-Mannose  (cytosol)
   Genes: WP_001306594.1

7. D-Galactosyl-N-acetyl-D-galactosaminyl-(N-acetylneuraminyl)-D- galactosyl-D-glucosylceramide galactohydrolase
   ganglioside GM1 + H2O ⇌ N-Acetyl-D-galactosaminyl-1,4-beta-N-acetylneuraminyl-2,3-alpha-D- galactosyl-1,4-beta-D-glucosylceramide + D-Galactose  (cytosol)
   Genes: WP_000177868.1 or A1Y3_RS19285

8. UDP-alpha-D-galactose:D-galactosyl-(1->4)-beta-D-glucosyl-R 3-beta-galactosyltransferase
   D-Galactosyl-1,4-beta-D-glucosyl-R + UDP-D-galactose(2-) ⇌ D-Galactosyl-1,3-beta-D-galactosyl-1,4-beta-D-glucosyl-R + H+ + UDP  (cytosol)
   Genes: WP_000139685.1 or A1Y3_RS20280

Subsystem: N-glycan degradation